AGORA2 Streptococcus agalactiae FSL C1 487: Tetrahydrobiopterin metabolism
Organism: Streptococcus agalactiae FSL C1 487
4 reactions and 4 genes.

reaction | equation | compartment | EC | gene rule | PMID
GTP Cyclohydrolase I | GTP + H2O → 7,8-dihydroneopterin 3-triphosphate(4-) + Formate + H+ | cytosol | 3.5.4.16 | 1154771.3.2027_1.peg | -
Tetrahydrobiopterin-4A-Carbinolamine Dehydratase | 4a-hydroxytetrahydrobiopterin → 6,7-dihydrobiopterin + H2O | cytosol | - | WP_000403393.1 | -
6, 7-Dihydropteridine Reductase | 6,7-dihydrobiopterin + H+ + NADH → NAD+ + 5,6,7,8-tetrahydrobiopterin | cytosol | 1.5.1.34 | SAG0007_RS121915 or SAG0007_RS116020 | -
NADPH:6, 7-Dihydropteridine Oxidoreductase Ec:1.5.1.34 | 6,7-dihydrobiopterin + H+ + NADPH → NADP+ + 5,6,7,8-tetrahydrobiopterin | cytosol | - | SAG0007_RS116020 or SAG0007_RS121915 | -

Genes: SAG0007_RS121915, SAG0007_RS116020, 1154771.3.2027_1.peg, WP_000403393.1